Porphyrin and chlorophyll metabolism in an organism or community that the file does not name
Subsystem of CP022562 (sDiegoMart/coralme), a genome-scale metabolic model of an organism or community that the file does not name. It holds 6 reactions and 6 genes.
The model file names no subsystems; reactions are grouped by the subsystem or pathway that their identifiers have in BiGG, VMH, KEGG or MetaCyc, so a group may be only a fragment of its pathway.

- H+ + Nicotinamide adenine dinucleotide phosphate - reduced + Precorrin 6A → Nicotinamide adenine dinucleotide phosphate + Precorrin 6B in the cytosol. Precorrin-6A reductase (EC 1.3.1.54, 1.3.1.106), encoded by G_PA14_26460 [CHR29_24755].
- 2 S-Adenosyl-L-methionine + Precorrin 6B → 2 H+ + CO2 + 2 S-Adenosyl-L-homocysteine + Precorrin 8 in the cytosol. Precorrin-6Y C5,15-methyltransferase (decarboxylating) (EC 2.1.1.132), encoded by G_PA14_26480 [CHR29_24745].
- S-Adenosyl-L-methionine + Precorrin 3B → 3 H+ + S-Adenosyl-L-homocysteine + Precorrin 4 in the cytosol. Precorrin-3B C17-methyltransferase (EC 2.1.1.131, 3.7.1.12), encoded by G_PA14_26530 [CHR29_24725].
- S-Adenosyl-L-methionine + Precorrin 4 → H+ + S-Adenosyl-L-homocysteine + Precorrin 5 in the cytosol. Precorrin-4 C11-methyltransferase (EC 2.1.1.133, 2.1.1.271), encoded by G_PA14_25920 [CHR29_14630].
- S-Adenosyl-L-methionine + Dihydrosirohydrochlorin → H+ + S-Adenosyl-L-homocysteine + Precorrin 3 A in the cytosol. Precorrin-2 C20-methyltransferase (EC 2.1.1.130, 2.1.1.151), encoded by G_PA14_26510 [CHR29_24730].
- ATP + H+ + Cob(I)yrinate a,c diamide → Inorganic triphosphate + Adenosyl cobyrinate diamide in the cytosol. Cob(I)yrinic acid a,c-diamide adenosyltransferase (EC 2.5.1.17), encoded by G_PA14_47790 [CHR29_06425].

Genes: G_PA14_26480, G_PA14_26460, G_PA14_25920, G_PA14_26530, G_PA14_26510, G_PA14_47790